Cofactor and Prosthetic Group Biosynthesis in an organism or community that the file does not name
Subsystem of SRR9206224.asm1 (Gibbons-Lab/2021_microbiome_course_data), a genome-scale metabolic model of an organism or community that the file does not name. It holds 124 reactions and 103 genes.
The model file names no subsystems; reactions are grouped by the subsystem or pathway that their identifiers have in BiGG, VMH, KEGG or MetaCyc, so a group may be only a fragment of its pathway.

1. 4-Hydroxy-L-threonine kinase, EC 2.7.1
   4-Hydroxy-L-threonine + ATP => ADP + H+ + O-Phospho-4-hydroxy-L-threonine  (cytosol)

2. O-Phospho-4-hydroxy-L-threonine:2-oxoglutarate aminotransferase, EC 2.6.1.52
   L-Glutamate + 2-Oxo-3-hydroxy-4-phosphobutanoate <=> 2-Oxoglutarate + O-Phospho-4-hydroxy-L-threonine  (cytosol)
   Genes: k141_19_131

3. 2-oxoglutarate decarboxylase, EC 4.1.1.71
   2-Oxoglutarate + H+ + Thiamine diphosphate => CO2 + Succinate semialdehyde-thiamin diphosphate anion  (cytosol)
   Genes: k141_25_325

4. 2-succinyl-6-hydroxy-2,4-cyclohexadiene 1-carboxylate synthase
   Isochorismate + Succinate semialdehyde-thiamin diphosphate anion => 2-Succinyl-6-hydroxy-2,4-cyclohexadiene-1-carboxylate + Pyruvate + Thiamine diphosphate  (cytosol)
   Genes: k141_25_325

5. O-succinylbenzoate-CoA synthase, EC 4.2.1.113
   2-Succinyl-6-hydroxy-2,4-cyclohexadiene-1-carboxylate => H2O + O-Succinylbenzoate  (cytosol)

6. O-succinylbenzoate-CoA ligase, EC 6.2.1.26
   ATP + CoA + O-Succinylbenzoate => AMP + Diphosphate + O-Succinylbenzoyl-CoA  (cytosol)
   Genes: k141_24_13

7. 1,4-dihydroxy-2-napthoyl-CoA synthase
   H+ + O-Succinylbenzoyl-CoA => 1,4-dihydroxy-2-napthoyl-CoA + H2O  (cytosol)
   Genes: k141_7_243

8. 1,4-dihydroxy-2-napthoyl-CoA thioesterase
   1,4-dihydroxy-2-napthoyl-CoA + H2O => CoA + 1,4-Dihydroxy-2-naphthoate + H+  (cytosol)

9. 1,4-dihydroxy-2-naphthoate octaprenyltransferase, EC 2.5.1.74
   1,4-Dihydroxy-2-naphthoate + H+ + All-trans-Octaprenyl diphosphate => 2-Demethylmenaquinol 8 + CO2 + Diphosphate  (cytosol)
   Genes: k141_43_231

10. S-adenosylmethione:2-demthylmenaquinole methyltransferase (menaquinone 8), EC 2.1.1.163
   2-Demethylmenaquinol 8 + S-Adenosyl-L-methionine => S-Adenosyl-L-homocysteine + H+ + Menaquinol 8  (cytosol)
   Genes: k141_6_12

11. Naphthoate synthase, EC 4.1.3.36
   O-Succinylbenzoyl-CoA => CoA + 1,4-Dihydroxy-2-naphthoate  (cytosol)
   Genes: k141_7_243

12. 1-deoxy-D-xylulose 5-phosphate synthase, EC 2.2.1.7
   Glyceraldehyde 3-phosphate + H+ + Pyruvate => CO2 + 1-deoxy-D-xylulose 5-phosphate  (cytosol)
   Genes: k141_7_267

13. 1-deoxy-D-xylulose reductoisomerase, EC 1.1.1.267
   1-deoxy-D-xylulose 5-phosphate + H+ + NADPH => 2-C-methyl-D-erythritol 4-phosphate + NADP+  (cytosol)
   Genes: k141_10_42

14. 2-C-methyl-D-erythritol 4-phosphate cytidylyltransferase, EC 2.7.7.60
   2-C-methyl-D-erythritol 4-phosphate + CTP + H+ => 4-(cytidine 5'-diphospho)-2-C-methyl-D-erythritol + Diphosphate  (cytosol)
   Genes: k141_6_37

15. 4-(cytidine 5'-diphospho)-2-C-methyl-D-erythritol kinase, EC 2.7.1.148
   4-(cytidine 5'-diphospho)-2-C-methyl-D-erythritol + ATP => 2-phospho-4-(cytidine 5'-diphospho)-2-C-methyl-D-erythritol + ADP + H+  (cytosol)
   Genes: k141_26_55

16. 2-C-methyl-D-erythritol 2,4-cyclodiphosphate synthase, EC 4.6.1.12
   2-phospho-4-(cytidine 5'-diphospho)-2-C-methyl-D-erythritol => 2-C-methyl-D-erythritol 2,4-cyclodiphosphate + CMP  (cytosol)
   Genes: k141_32_42

17. 2C-methyl-D-erythritol 2,4 cyclodiphosphate dehydratase
   2-C-methyl-D-erythritol 2,4-cyclodiphosphate + NADH => 1-hydroxy-2-methyl-2-(E)-butenyl 4-diphosphate + H2O + NAD+  (cytosol)
   Genes: k141_42_33

18. 1-hydroxy-2-methyl-2-(E)-butenyl 4-diphosphate reductase (dmpp), EC 1.17.1.2
   1-hydroxy-2-methyl-2-(E)-butenyl 4-diphosphate + H+ + NADH => Dimethylallyl diphosphate + H2O + NAD+  (cytosol)
   Genes: k141_27_66 or k141_43_78

19. Dimethylallyltranstransferase, EC 2.5.1.1
   Dimethylallyl diphosphate + Isopentenyl diphosphate => Geranyl diphosphate + Diphosphate  (cytosol)
   Genes: k141_32_21 or k141_43_128

20. Geranyltranstransferase, EC 2.5.1.10
   Geranyl diphosphate + Isopentenyl diphosphate => Farnesyl diphosphate + Diphosphate  (cytosol)
   Genes: k141_26_53 or k141_32_21 or k141_43_128

21. Octaprenyl pyrophosphate synthase, EC 2.5.1.90
   Farnesyl diphosphate + 5 Isopentenyl diphosphate => All-trans-Octaprenyl diphosphate + 5 Diphosphate  (cytosol)
   Genes: k141_43_128

22. Undecaprenyl diphosphate synthase, EC 2.5.1.31
   Farnesyl diphosphate + 8 Isopentenyl diphosphate + H+ => 8 Diphosphate + Undecaprenyl diphosphate  (cytosol)
   Genes: k141_26_53 or (k141_26_53 and k141_43_128)

23. 1-hydroxy-2-methyl-2-(E)-butenyl 4-diphosphate reductase (ipdp), EC 1.17.1.2
   1-hydroxy-2-methyl-2-(E)-butenyl 4-diphosphate + H+ + NADH => H2O + Isopentenyl diphosphate + NAD+  (cytosol)
   Genes: k141_27_66 or k141_43_78

24. Pyridoxine 5'-phosphate synthase
   1-deoxy-D-xylulose 5-phosphate + NAD+ + O-Phospho-4-hydroxy-L-threonine => CO2 + 2 H2O + H+ + NADH + Pyridoxine 5'-phosphate + Phosphate  (cytosol)
   Genes: k141_26_67 or k141_43_248 or (k141_26_67 and k141_43_248)

25. Pyridoxine 5'-phosphate oxidase, EC 1.4.3.5
   O2 + Pyridoxine 5'-phosphate => Hydrogen peroxide + Pyridoxal 5'-phosphate  (cytosol)
   Genes: k141_32_23

26. D-alanine transaminase
   D-Alanine + Pyridoxal 5'-phosphate => Pyridoxamine 5'-phosphate + Pyruvate  (cytosol)
   Genes: k141_43_94

27. Pyridoxamine 5'-phosphate oxidase, EC 1.4.3.5
   H2O + O2 + Pyridoxamine 5'-phosphate => Hydrogen peroxide + Ammonium + Pyridoxal 5'-phosphate  (cytosol)
   Genes: k141_32_23

28. Alanine transaminase
   L-Alanine + Pyridoxal 5'-phosphate => Pyridoxamine 5'-phosphate + Pyruvate  (cytosol)
   Genes: k141_43_94

29. Pyridoxal 5-phosphate phosphatase, EC 3.1.3.74
   H2O + Pyridoxal 5'-phosphate => Phosphate + Pyridoxal  (cytosol)
   Genes: k141_43_177

30. Pyridoxine 5-phosphate phosphatase, EC 3.1.3.74
   H2O + Pyridoxine 5'-phosphate => Phosphate + Pyridoxine  (cytosol)
   Genes: k141_43_177

31. Thiazole phosphate synthesis
   ATP + L-Cysteine + 1-deoxy-D-xylulose 5-phosphate + L-Tyrosine => 4-Hydroxy-benzyl alcohol + 4-Methyl-5-(2-phosphoethyl)-thiazole + L-Alanine + AMP + CO2 + H2O + H+ + Diphosphate  (cytosol)
   Genes: k141_19_144 or k141_19_9 or k141_31_79 or k141_7_70 or (k141_19_144 and k141_7_70) or (k141_19_144 and k141_27_15 and k141_7_70)

32. Thiamine-phosphate diphosphorylase, EC 2.5.1.3
   2-Methyl-4-amino-5-hydroxymethylpyrimidine diphosphate + 4-Methyl-5-(2-phosphoethyl)-thiazole + H+ => Diphosphate + Thiamin monophosphate  (cytosol)
   Genes: k141_25_225 or k141_25_226

33. Thiamine-phosphate kinase, EC 2.7.4.16
   ATP + Thiamin monophosphate => ADP + Thiamine diphosphate  (cytosol)
   Genes: k141_19_9 or k141_25_103

34. Thiamin pyrophosphatase, EC 3.6.1.-, 3.6.1.15
   H2O + Thiamine diphosphate => H+ + Phosphate + Thiamin monophosphate  (cytosol)
   Genes: k141_4_22

35. 8-amino-7-oxononanoate synthase, EC 2.3.1.47
   L-Alanine + H+ + Pimeloyl-CoA <=> 8-Amino-7-oxononanoate + CO2 + CoA  (cytosol)
   Genes: k141_42_28 or k141_6_81

36. Adenosylmethionine-8-amino-7-oxononanoate transaminase, EC 2.6.1.62
   8-Amino-7-oxononanoate + S-Adenosyl-L-methionine <=> S-Adenosyl-4-methylthio-2-oxobutanoate + 7,8-Diaminononanoate  (cytosol)
   Genes: k141_7_100

37. Dethiobiotin synthase, EC 6.3.3.3
   ATP + CO2 + 7,8-Diaminononanoate => ADP + Dethiobiotin + 3 H+ + Phosphate  (cytosol)
   Genes: k141_7_196

38. Biotin synthase (ala-L producing)
   L-Cysteine + Dethiobiotin <=> L-Alanine + Biotin + 2 H+  (cytosol)
   Genes: k141_7_101

39. Biotin synthase, EC 2.8.1.6
   Dethiobiotin + 2 Sulfur <=> Biotin + Hydrogen sulfide  (cytosol)
   Genes: k141_7_101

40. Biotin synthase, EC 2.8.1.6
   S-Adenosyl-L-methionine + Dethiobiotin + Sulfur => Biotin + 5'-Deoxyadenosine + H+ + L-Methionine  (cytosol)
   Genes: k141_7_101

41. 5'-deoxyadenosine nuclosidase
   5'-Deoxyadenosine + H2O => 5'-deoxyribose + Adenine  (cytosol)

42. DTBTST
   2 S-Adenosyl-L-methionine + Dethiobiotin + Sulfur => Biotin + 2 5'-Deoxyadenosine + 2 L-Methionine  (cytosol)
   Genes: k141_7_101

43. 2-succinyl-5-enolpyruvyl-6-hydroxy-3-cyclohexene-1-carboxylate synthase, EC 2.2.1.9
   2-Oxoglutarate + H+ + Isochorismate => 2-succinyl-5-enolpyruvyl-6-hydroxy-3-cyclohexene-1-carboxylate + CO2  (cytosol)
   Genes: k141_25_325

44. 2-succinyl-6-hydroxy-2,4-cyclohexadiene 1-carboxylate synthase, EC 4.2.99.20
   2-succinyl-5-enolpyruvyl-6-hydroxy-3-cyclohexene-1-carboxylate => 2-Succinyl-6-hydroxy-2,4-cyclohexadiene-1-carboxylate + Pyruvate  (cytosol)
   Genes: k141_25_325

45. 4-amino-4-deoxychorismate synthase, EC 2.6.1.85
   Chorismate + L-Glutamine => 4-amino-4-deoxychorismate + L-Glutamate  (cytosol)
   Genes: k141_25_166 or k141_43_196 or (k141_25_166 and k141_43_196) or (k141_43_195 and k141_43_196)

46. 4-aminobenzoate synthase, EC 4.1.3.38
   4-amino-4-deoxychorismate => 4-Aminobenzoate + H+ + Pyruvate  (cytosol)
   Genes: k141_19_151 or k141_25_166

47. Dihydropteroate synthase, EC 2.5.1.15
   4-Aminobenzoate + 6-hydroxymethyl-dihydropterin pyrophosphate => Dihydropteroate + Diphosphate  (cytosol)
   Genes: k141_42_35

48. Dihydrofolate synthase, EC 6.3.2.12, 6.3.2.17
   ATP + Dihydropteroate + L-Glutamate => ADP + 7,8-Dihydrofolate + H+ + Phosphate  (cytosol)
   Genes: k141_4_62

49. Dihydrofolate reductase, EC 1.5.1.3
   7,8-Dihydrofolate + H+ + NADPH <=> NADP+ + 5,6,7,8-Tetrahydrofolate  (cytosol)
   Genes: k141_25_241 or k141_25_242 or k141_42_32 or k141_42_35

50. Glutamyl-tRNA synthetase, EC 6.1.1.17, 6.1.1.24
   ATP + L-Glutamate + TRNA (Glu) => AMP + L-Glutamyl-tRNA(Glu) + Diphosphate  (cytosol)
   Genes: k141_25_107 or k141_7_174

51. Glutamyl-tRNA reductase, EC 1.2.1.70
   L-Glutamyl-tRNA(Glu) + H+ + NADPH => L-Glutamate 1-semialdehyde + NADP+ + TRNA (Glu)  (cytosol)
   Genes: k141_6_94

52. Glutamate-1-semialdehyde aminotransferase, EC 5.4.3.8
   L-Glutamate 1-semialdehyde <=> 5-Amino-4-oxopentanoate  (cytosol)
   Genes: k141_7_178

53. Porphobilinogen synthase, EC 4.2.1.24
   2 5-Amino-4-oxopentanoate => 2 H2O + H+ + Porphobilinogen  (cytosol)
   Genes: k141_10_48

54. Hydroxymethylbilane synthase, EC 2.5.1.61, 4.3.1.8
   H2O + 4 Porphobilinogen => Hydroxymethylbilane + 4 Ammonium  (cytosol)
   Genes: k141_6_93

55. Uroporphyrinogen-III synthase, EC 4.2.1.75
   Hydroxymethylbilane => H2O + Uroporphyrinogen III  (cytosol)
   Genes: k141_4_87

56. Uroporphyrinogen methyltransferase, EC 2.1.1.107
   2 S-Adenosyl-L-methionine + Uroporphyrinogen III => 2 S-Adenosyl-L-homocysteine + Dihydrosirohydrochlorin + H+  (cytosol)
   Genes: k141_4_87

57. Sirohydrochlorin dehydrogenase (NAD), EC 1.3.1.76
   Dihydrosirohydrochlorin + NAD+ => H+ + NADH + Sirohydrochlorin  (cytosol)
   Genes: k141_4_87

58. Sirohydrochlorin ferrochelatase, EC 4.99.1.4
   Fe2+ + Sirohydrochlorin => 3 H+ + Siroheme  (cytosol)
   Genes: k141_4_87

59. Uroporphyrinogen decarboxylase (uroporphyrinogen III), EC 4.1.1.37
   4 H+ + Uroporphyrinogen III => 4 CO2 + Coproporphyrinogen III  (cytosol)

60. Coproporphyrinogen oxidase (O2 required), EC 1.3.3.3
   Coproporphyrinogen III + 2 H+ + O2 => 2 CO2 + 2 H2O + Protoporphyrinogen IX  (cytosol)
   Genes: k141_25_333

61. Protoporphyrinogen oxidase (aerobic), EC 1.3.3.4
   1.5 O2 + Protoporphyrinogen IX => 3 H2O + Protoporphyrin  (cytosol)
   Genes: k141_6_7

62. Ferrochelatase, EC 4.99.1.1
   Fe2+ + Protoporphyrin => 2 H+ + Protoheme  (cytosol)

63. Oxygen Independent coproporphyrinogen-III oxidase, EC 1.3.98.3, 1.3.99.22
   2 S-Adenosyl-L-methionine + Coproporphyrinogen III => 2 CO2 + 2 5'-Deoxyadenosine + 2 L-Methionine + Protoporphyrinogen IX  (cytosol)
   Genes: k141_25_333

64. Adenosyl cobinamide kinase, EC 2.7.1.156
   Adenosyl cobinamide + ATP => Adenosyl cobinamide phosphate + ADP + H+  (cytosol)
   Genes: k141_43_48

65. S-adenosylmethione:2-demethylmenaquinone methyltransferase
   2-Demethylmenaquinone 8 + S-Adenosyl-L-methionine => S-Adenosyl-L-homocysteine + H+ + Menaquinone 8  (cytosol)
   Genes: k141_6_12

66. L-aspartate oxidase
   L-Aspartate + Menaquinone 8 => H+ + Iminoaspartate + Menaquinol 8  (cytosol)
   Genes: k141_31_41

67. Quinolinate synthase, EC 2.5.1.72
   Dihydroxyacetone phosphate + Iminoaspartate => 2 H2O + Phosphate + Quinolinate  (cytosol)
   Genes: k141_40_2

68. Nicotinate-nucleotide diphosphorylase (carboxylating), EC 2.4.2.19
   2 H+ + 5-Phospho-alpha-D-ribose 1-diphosphate + Quinolinate => CO2 + Nicotinate D-ribonucleotide + Diphosphate  (cytosol)
   Genes: k141_32_22

69. 4-amino-2-methyl-5-phosphomethylpyrimidine synthetase
   5-amino-1-(5-phospho-D-ribosyl)imidazole + H2O + NAD+ => 4-Amino-2-methyl-5-phosphomethylpyrimidine + 2 Formate + 3 H+ + NADH  (cytosol)
   Genes: k141_25_62

70. Phosphomethylpyrimidine kinase, EC 2.7.4.7
   4-Amino-2-methyl-5-phosphomethylpyrimidine + ATP => 2-Methyl-4-amino-5-hydroxymethylpyrimidine diphosphate + ADP  (cytosol)
   Genes: k141_25_225 or k141_27_44

71. 2-Methyl-4-amino-5-hydroxymethylpyrimidine diphosphatase
   2-Methyl-4-amino-5-hydroxymethylpyrimidine diphosphate + H2O => 4-Amino-2-methyl-5-phosphomethylpyrimidine + H+ + Phosphate  (cytosol)
   Genes: k141_43_177

72. Aspartate 1-decarboxylase, EC 4.1.1.11, 4.1.1.15
   L-Aspartate + H+ => Beta-Alanine + CO2  (cytosol)
   Genes: k141_19_177 or k141_7_222

73. Pantothenate synthase, EC 6.3.2.1
   Beta-Alanine + ATP + (R)-Pantoate => AMP + H+ + (R)-Pantothenate + Diphosphate  (cytosol)
   Genes: k141_7_191

74. Pantothenate kinase, EC 2.7.1.33
   ATP + (R)-Pantothenate => D-4'-Phosphopantothenate + ADP + H+  (cytosol)
   Genes: k141_4_6

75. Phosphopantothenate-cysteine ligase, EC 6.3.2.5
   D-4'-Phosphopantothenate + CTP + L-Cysteine => N-((R)-4-Phosphopantothenoyl)-L-cysteine + CMP + H+ + Diphosphate  (cytosol)
   Genes: k141_7_122 or k141_7_132

76. Phosphopantothenoylcysteine decarboxylase, EC 4.1.1.36
   N-((R)-4-Phosphopantothenoyl)-L-cysteine + H+ => CO2 + Pantetheine 4'-phosphate  (cytosol)
   Genes: k141_7_122 or k141_7_132

77. Pantetheine-phosphate adenylyltransferase, EC 2.7.7.3
   ATP + H+ + Pantetheine 4'-phosphate => Dephospho-CoA + Diphosphate  (cytosol)
   Genes: k141_10_33 or k141_10_41

78. Dephospho-CoA kinase, EC 2.7.1.24
   ATP + Dephospho-CoA => ADP + CoA + H+  (cytosol)

79. L-aspartate oxidase
   L-Aspartate + Ubiquinone-8 => H+ + Iminoaspartate + Ubiquinol-8  (cytosol)
   Genes: k141_31_41

80. L-aspartate oxidase, EC 1.5.99
   L-Aspartate + Fumarate => H+ + Iminoaspartate + Succinate  (cytosol)
   Genes: k141_31_41

81. L-aspartate oxidase, EC 1.4.3.16
   L-Aspartate + O2 => Hydrogen peroxide + H+ + Iminoaspartate  (cytosol)
   Genes: k141_31_41

82. 6-carboxyhexanoate-CoA ligase, EC 6.2.1.14
   ATP + CoA + Pimelate => AMP + Pimeloyl-CoA + Diphosphate  (cytosol)

83. 3,4-Dihydroxy-2-butanone-4-phosphate synthase, EC 4.1.99.12
   D-Ribulose 5-phosphate => 3,4-dihydroxy-2-butanone 4-phosphate + Formate  (cytosol)
   Genes: k141_7_173

84. Riboflavin synthase, EC 2.5.1.78, 2.5.1.9
   4-(1-D-Ribitylamino)-5-aminouracil + 3,4-dihydroxy-2-butanone 4-phosphate => 6,7-Dimethyl-8-(1-D-ribityl)lumazine + 2 H2O + Phosphate  (cytosol)
   Genes: k141_43_107 or k141_7_172 or (k141_43_107 and k141_7_172)

85. Riboflavin synthase, EC 2.5.1.9
   2 6,7-Dimethyl-8-(1-D-ribityl)lumazine => 4-(1-D-Ribitylamino)-5-aminouracil + Riboflavin C17H20N4O6  (cytosol)
   Genes: k141_43_107 or k141_7_172 or (k141_43_107 and k141_7_172)

86. Flavin reductase, EC 1.5.1.30, 1.5.1.41
   H+ + NADPH + Riboflavin C17H20N4O6 => NADP+ + Reduced riboflavin  (cytosol)
   Genes: k141_43_287 or (k141_19_37 and k141_42_82)

87. Riboflavin kinase, EC 2.7.1.26
   ATP + Riboflavin C17H20N4O6 => ADP + FMN C17H19N4O9P + H+  (cytosol)
   Genes: k141_19_178

88. FMN adenylyltransferase, EC 2.7.7.2
   ATP + FMN C17H19N4O9P + H+ => FAD + Diphosphate  (cytosol)
   Genes: k141_19_178 or k141_7_165

89. FMN reductase, EC 1.5.1.-, 1.5.1.36, 1.5.1.39, 1.5.1.41, 1.5.1.42
   FMN C17H19N4O9P + H+ + NADH => Reduced FMN + NAD+  (cytosol)
   Genes: k141_25_167

90. FMN reductase, EC 1.5.1.-, 1.5.1.38, 1.5.1.39
   FMN C17H19N4O9P + H+ + NADPH => Reduced FMN + NADP+  (cytosol)
   Genes: k141_43_287 or (k141_19_37 and k141_42_82)

91. Erythrose 4-phosphate dehydrogenase, EC 1.2.1.72
   D-Erythrose 4-phosphate + H2O + NAD+ <=> 4-Phospho-D-erythronate + 2 H+ + NADH  (cytosol)
   Genes: k141_42_4

92. Erythronate 4-phosphate (4per) dehydrogenase, EC 1.1.1.290
   4-Phospho-D-erythronate + NAD+ <=> H+ + NADH + 2-Oxo-3-hydroxy-4-phosphobutanoate  (cytosol)
   Genes: k141_19_133

93. FAD reductase, EC 1.5.1.30, 1.5.1.45
   FAD + H+ + NADPH => FADH2 + NADP+  (cytosol)
   Genes: k141_19_37 and k141_42_82

94. GDP diphosphokinase, EC 2.7.6.5
   ATP + GDP => AMP + H+ + Guanosine 3',5'-bis(diphosphate)  (cytosol)

95. Guanosine-3',5'-bis(diphosphate) 3'-diphosphatase, EC 3.1.7.2
   H2O + Guanosine 3',5'-bis(diphosphate) => GDP + Diphosphate  (cytosol)
   Genes: k141_7_19

96. Guanosine 3'-diphosphate 5'-triphosphate 3'-diphosphatase, EC 3.1.7.2
   Guanosine 3'-diphosphate 5'-triphosphate + H2O => GTP + Diphosphate  (cytosol)
   Genes: k141_7_19

97. Glutathione oxidoreductase, EC 1.8.1.7
   Oxidized glutathione + H+ + NADPH <=> 2 Reduced glutathione + NADP+  (cytosol)

98. Glutathione hydralase (periplasmic), EC 3.4.19.13
   Reduced glutathione + H2O => Cys Gly + L-Glutamate  (periplasm)

99. GTP cyclohydrolase I, EC 3.5.4.16
   GTP + H2O => 2-Amino-4-hydroxy-6-(erythro-1,2,3-trihydroxypropyl)dihydropteridine triphosphate + Formate + H+  (cytosol)
   Genes: k141_6_96

100. Dihydroneopterin triphosphate pyrophosphatase, EC 3.6.1.67
   2-Amino-4-hydroxy-6-(erythro-1,2,3-trihydroxypropyl)dihydropteridine triphosphate + H2O => Dihydroneopterin monophosphate + H+ + Diphosphate  (cytosol)
   Genes: k141_25_231 or k141_27_39 or k141_43_15 or k141_4_106 or k141_6_103

101. Dihydroneopterin monophosphate dephosphorylase, EC 3.6.1.-
   Dihydroneopterin monophosphate + H2O => Dihydroneopterin + Phosphate  (cytosol)
   Genes: k141_25_231 or k141_27_39 or k141_43_15 or k141_4_106

102. Dihydroneopterin aldolase reversible, EC 4.1.2.25
   Dihydroneopterin <=> 6-hydroxymethyl dihydropterin + Glycolaldehyde  (cytosol)

103. 6-hydroxymethyl-dihydropterin pyrophosphokinase, EC 2.7.6.3
   6-hydroxymethyl dihydropterin + ATP => 6-hydroxymethyl-dihydropterin pyrophosphate + AMP + H+  (cytosol)

104. GTP cyclohydrolase II (25drapp), EC 3.5.4.25
   GTP + 3 H2O => 2,5-Diamino-6-(ribosylamino)-4-(3H)-pyrimidinone 5'-phosphate + Formate + 2 H+ + Diphosphate  (cytosol)
   Genes: k141_7_173

105. Diaminohydroxyphosphoribosylaminopryrimidine deaminase (25drapp), EC 3.5.4.26
   2,5-Diamino-6-(ribosylamino)-4-(3H)-pyrimidinone 5'-phosphate + H2O + H+ => 5-Amino-6-(5'-phosphoribosylamino)uracil + Ammonium  (cytosol)
   Genes: k141_19_244

106. 5-amino-6-(5-phosphoribosylamino)uracil reductase, EC 1.1.1.193
   5-Amino-6-(5'-phosphoribosylamino)uracil + H+ + NADPH => 5-Amino-6-(5'-phosphoribitylamino)uracil + NADP+  (cytosol)
   Genes: k141_19_244 or k141_31_55

107. Pyrimidine phosphatase, EC 3.1.3.-, 3.1.3.104
   5-Amino-6-(5'-phosphoribitylamino)uracil + H2O => 4-(1-D-Ribitylamino)-5-aminouracil + Phosphate  (cytosol)
   Genes: k141_43_107 or k141_43_177

108. Hydroxyethylthiazole kinase, EC 2.7.1.50
   4-Methyl-5-(2-hydroxyethyl)-thiazole + ATP => 4-Methyl-5-(2-phosphoethyl)-thiazole + ADP + H+  (cytosol)
   Genes: k141_25_225 or k141_25_226 or k141_31_79

109. Hydroxymethylpyrimidine kinase (ATP), EC 2.7.1.49
   4-Amino-5-hydroxymethyl-2-methylpyrimidine + ATP => 4-Amino-2-methyl-5-phosphomethylpyrimidine + ADP + H+  (cytosol)
   Genes: k141_25_225 or k141_27_44

110. Isochorismate synthase, EC 5.4.4.2
   Chorismate <=> Isochorismate  (cytosol)
   Genes: k141_25_325 or k141_25_90

111. Isochorismatase, EC 3.3.2.1
   H2O + Isochorismate => 2,3-Dihydro-2,3-dihydroxybenzoate + Pyruvate  (cytosol)

112. 2,3-dihydro-2,3-dihydroxybenzoate dehydrogenase, EC 1.3.1.28
   2,3-Dihydro-2,3-dihydroxybenzoate + NAD+ <=> 2,3-Dihydroxybenzoate + H+ + NADH  (cytosol)
   Genes: k141_39_57

113. L threonine kinase, EC 2.7.1.177
   ATP + L-Threonine => ADP + H+ + L-Threonine O-3-phosphate  (cytosol)
   Genes: k141_19_6 or k141_6_84

114. L threonine phosphate decarboxylase, EC 4.1.1.81
   H+ + L-Threonine O-3-phosphate => D-1-Aminopropan-2-ol O-phosphate + CO2  (cytosol)
   Genes: k141_10_31 or k141_43_43

115. 3-methyl-2-oxobutanoate hydroxymethyltransferase, EC 2.1.2.11
   3-Methyl-2-oxobutanoate + H2O + 5,10-Methylenetetrahydrofolate => 2-Dehydropantoate + 5,6,7,8-Tetrahydrofolate  (cytosol)
   Genes: k141_27_74

116. 2-dehydropantoate 2-reductase, EC 1.1.1.169
   2-Dehydropantoate + H+ + NADPH => NADP+ + (R)-Pantoate  (cytosol)
   Genes: k141_25_78 or k141_26_36

117. NAD diphosphatase, EC 3.6.1.22, 3.6.1.9
   H2O + NAD+ => AMP + 2 H+ + NMN  (cytosol)
   Genes: k141_24_42 or k141_6_80

118. Nicotinamide-nucleotide adenylyltransferase, EC 2.7.7.1, 2.7.7.18
   ATP + H+ + NMN => NAD+ + Diphosphate  (cytosol)
   Genes: k141_7_203

119. Nicotinamide-nucleotide amidase, EC 3.5.1.42
   H2O + NMN => Ammonium + Nicotinate D-ribonucleotide  (cytosol)
   Genes: k141_7_165

120. NAD kinase, EC 2.7.1.23
   ATP + NAD+ => ADP + H+ + NADP+  (cytosol)
   Genes: k141_4_56

121. NAD nucleosidase, EC 3.2.2.5, 3.2.2.6, 3.5.1.-
   H2O + NAD+ => ADPribose + H+ + Nicotinamide  (cytosol)

122. NAD synthase (nh3), EC 6.3.1.5, 6.3.5.1
   ATP + Deamino-NAD+ + Ammonium => AMP + H+ + NAD+ + Diphosphate  (cytosol)
   Genes: k141_19_30 or k141_25_344

123. Thiamine kinase, EC 2.7.1.89
   ATP + Thiamin => ADP + H+ + Thiamin monophosphate  (cytosol)
   Genes: k141_25_103

124. Tyrosine lyase, EC 4.1.99.19
   S-Adenosyl-L-methionine + NADPH + L-Tyrosine => P-Cresol + 5'-Deoxyadenosine + Dehydroglycine + H+ + L-Methionine + NADP+  (cytosol)
   Genes: k141_19_144

Genes: k141_43_177, k141_19_151, k141_25_166, k141_43_196, k141_43_195, k141_43_48, k141_43_94, k141_7_100, k141_6_12, k141_25_62, k141_42_28, k141_6_81, k141_19_244, k141_31_55, k141_19_177, k141_7_222, k141_31_41, k141_7_101, k141_26_55, k141_25_333, k141_7_173, k141_7_196, k141_39_57, k141_25_241, k141_25_242, k141_42_32, k141_42_35, k141_4_62, k141_43_231, k141_7_243, k141_32_21, k141_43_128, k141_27_66, k141_43_78, k141_25_231, k141_27_39, k141_43_15, k141_4_106, k141_6_103, k141_25_78, k141_26_36, k141_10_42, k141_7_267, k141_42_4, k141_19_37, k141_42_82, k141_43_287, k141_19_178, k141_7_165, k141_25_167, k141_7_178, k141_7_19, k141_6_94, k141_25_107, k141_7_174, k141_26_53, k141_6_96, k141_25_225, k141_25_226, k141_31_79, k141_6_93, k141_27_44, k141_25_325, k141_25_90, k141_19_6, k141_6_84, k141_42_33, k141_32_42, k141_6_37, k141_27_74, k141_24_42, k141_6_80, k141_4_56, k141_19_30, k141_25_344, k141_7_203, k141_32_22, k141_19_131, k141_7_191, k141_32_23, k141_26_67, k141_43_248, k141_19_133, k141_43_107, k141_4_6, k141_10_48, k141_7_122, k141_7_132, k141_6_7, k141_10_33, k141_10_41, k141_40_2, k141_7_172, k141_4_87, k141_24_13, k141_4_22, k141_10_31, k141_43_43, k141_19_144, k141_19_9, k141_7_70, k141_27_15, k141_25_103